tarmodelcandida (hongzhonglu/AlphaGEM): Thiamine metabolism
Organism: an organism or community that the file does not name
11 reactions and 5 genes.

- ATP + thiamine => AMP + H+ + TDP in the cytosol. thiamine diphosphokinase (EC 2.7.6.2), encoded by A0A1D8PNT8. KEGG R00619; MetaNetX MNXR104886.
- ATP + TDP => ADP + thiamine(1+) triphosphate(4-) in the cytosol. thiamine-diphosphate kinase (EC 2.7.6.2), encoded by A0A1D8PNT8. KEGG R00616; MetaNetX MNXR104888.
- 5'-phosphoribosyl-5-aminoimidazole => 4-amino-5-hydroxymethyl-2-methylpyrimidine + glycolaldehyde + H+ + phosphate in the cytosol. 4-amino-5-hydroxymethyl-2-methylpyrimidine synthetase, encoded by Q5A3Y5. MetaNetX MNXR95632. model.S(601,2491) curated (PR #222)
- H2O + thiamine => 4-amino-5-hydroxymethyl-2-methylpyrimidine + 5-(2-hydroxyethyl)-4-methylthiazole + H+ in the cytosol. thiaminase, no gene assigned. KEGG R02133; MetaNetX MNXR104901.
- 5-(2-hydroxyethyl)-4-methylthiazole + ATP => 4-methyl-5-(2-phosphonooxyethyl)thiazole + ADP + H+ in the cytosol. hydroxyethylthiazole kinase (EC 2.5.1.3, 2.7.1.50), encoded by Q5AEJ1. KEGG R04448; MetaNetX MNXR100611.
- 4-amino-2-methyl-5-diphosphomethylpyrimidine + 4-methyl-5-(2-phosphonooxyethyl)thiazole + H+ => diphosphate + TMP in the cytosol. thiamine-phosphate diphosphorylase (EC 2.5.1.3, 2.7.1.50), encoded by Q5AEJ1. KEGG R03223; MetaNetX MNXR104908.
- ATP + TMP => ADP + TDP in the cytosol. thiamine-phosphate kinase, no gene assigned. KEGG R00617; MetaNetX MNXR104907.
- H+ + L-cysteine + L-glycine + O-acetyl-L-homoserine + ribose-5-phosphate => 4-methyl-5-(2-phosphonooxyethyl)thiazole + acetate + ammonium + CO2 + gamma-aminobutyrate + 3 H2O + pyruvate in the cytosol. thiazole phosphate synthesis (ribose 5-phosphate), no gene assigned. MetaNetX MNXR104860.
- D-xylulose 5-phosphate + H+ + L-cysteine + L-glycine + O-acetyl-L-homoserine => 4-methyl-5-(2-phosphonooxyethyl)thiazole + acetate + ammonium + CO2 + gamma-aminobutyrate + 3 H2O + pyruvate in the cytosol. thiazole phosphate synthesis (xylulose 5-phosphate), no gene assigned. MetaNetX MNXR104859.
- (sulfur carrier)-H + L-cysteine <=> L-alanine + (sulfur carrier)-SH in the mitochondrion. L-cysteine:sulfur-acceptor sulfurtransferase (EC 2.8.1.7), encoded by P87185. KEGG R11528; MetaNetX MNXR114822. added after new annotation (PR #142)
- L-glycine + NAD + Sulfur donor <=> 3 H2O + nicotinamide + ADP-5-ethyl-4-methylthiazole-2-carboxylate in the cytosol. Thiamine thiazole synthase (Thiazole biosynthetic enzyme), encoded by Q5ANB7. KEGG R10685; MetaNetX MNXR139808. added after new annotation (PR #142) | MetaNetX ID curated (PR #220)